GCA_003315195.1 (dienerlab/2026_strain_course): PWY-6151-GS
Organism: an organism or community that the file does not name
4 reactions and 1 gene.

- Homocysteine + 5-Methyltetrahydropteroyltri-L-glutamate -> L-Methionine + Tetrahydropteroyltri-L-glutamate in the cytosol. 5-Methyltetrahydropteroyltri-L-glutamate:L-homocysteine S-methyltransferase (EC 2.1.1.14), no gene assigned.
- H2O + ATP + L-Methionine -> PPi + Phosphate + H+ + S-Adenosyl-L-methionine in the cytosol. ATP:L-methionine S-adenosyltransferase (EC 2.5.1.6), encoded by QNRV01000044_1_6.
- 5-Methyltetrahydropteroyltri-L-glutamate + Selenohomocysteine <-> Tetrahydropteroyltri-L-glutamate + Selenomethionine in the cytosol. 5-methyltetrahydropteroyltri-L-glutamate:L-selenohomocysteine Se-methyltransferase (EC 2.1.1.14), no gene assigned.
- H2O + ATP + Selenomethionine -> PPi + Phosphate + H+ + Se-Adenosylselenomethionine in the cytosol. ATP:L-selenomethione S-adenosyltransferase (EC 2.5.1.6), encoded by QNRV01000044_1_6.